Organism: Neisseria mucosa ATCC 25996
Category: Metabolic
Propagated by homology from PW002072

## Summary
Adenosine is first incorporated into the cytosol through either a nupG or a nupC transporter. Once in the cytosol, adenosine is degraded into adenine by reacting with a water and a adenosine nucleosidase, releasing a D-ribofuranose and a adenine. The adenine then reacts with a PRPP through a adenine phosphoribosyltransferase resulting in the release of a pyrophosphate and an AMP . The AMP in turn reacts with a water molecule through a AMP nucleosidase resulting in the release of a D-ribofuranose 5-phosphate and a adenine.

Pathway: Adenine and Adenosine Salvage III (PW686819)